AGORA2 Escherichia coli B str REL606: Miscellaneous
Organism: Escherichia coli B str REL606
15 reactions and 29 genes.

- ADP + beta-L-Aldose 1-phosphate <-> ADP-aldose + hydrogenphosphate in the cytosol. ADP:alpha-D-aldose-1-phosphate adenylyltransferase, encoded by WP_001090386.1.
- Amide + Water <-> R total + Ammonium in the cytosol. Amide hydrolase, encoded by WP_001301272.1 or ECB_RS20375.
- 2,3-bisphosphonato-D-glycerate(5-) + ATP + proton <-> ADP + Cyclic 2,3-bisphospho-D-glycerate + hydrogenphosphate in the cytosol. cyclic 2,3-diphosphoglycerate synthase, encoded by ECB_RS13720 or WP_001219242.1.
- L-arginine + Glyceraldehyde 3-phosphate <-> proton + L-N2-(2-Carboxyethyl)arginine + hydrogenphosphate in the cytosol. D-Glyceraldehyde 3-phosphate phosphatase, encoded by ECB_RS16140 or WP_000357259.1.
- Carbon dioxide + Water <-> proton + Bicarbonate in the cytosol. Carboxylic Acid Dissociation (EC 4.2.1.1), encoded by ECB_RS00655 or ECB_RS01550 or WP_000651599.1 or WP_000658652.1.
- Peptidylproline-(Omega=0) <-> Peptidylproline-(Omega=180) in the cytosol. Peptidylproline Cis-Trans-Isomerase (EC 5.2.1.8), encoded by WP_000861334.1 or WP_000969378.1.
- N-Substituted-Aminoacyl-tRNA + Water -> N-Substituted-Amino-Acid + tRNA in the cytosol. Aminoacyl-tRNA Aminoacylhydrolase (EC 3.1.1.29), encoded by ECB_RS19585.
- Peptide-2-[3-Carboxy-3-(Methylammonio)Propyl]-L-Histidine + S-Adenosyl-L-homocysteine + proton <-> Peptide-2-(3-Carboxy-3-Aminopropyl)-L-Histidine + S-Adenosyl-L-methionine in the cytosol. S-Adenosyl-L-Methionine:2- (3-Carboxy-3-Aminopropyl)-L-Histidine Methyltransferase (EC 2.1.1.98), encoded by WP_000068701.1.
- 2-Hydroxymethylnaphthalene + Nicotinamide adenine dinucleotide <-> 2-Naphthaldehyde + proton + Nicotinamide adenine dinucleotide - reduced in the cytosol. alcohol:NAD+ oxidoreductase, encoded by WP_001058802.1 or ECB_RS07615 or WP_001301151.1 or ECB_RS21995 or WP_000645220.1 or ECB_RS01485 or ECB_RS18240 or ECB_RS06450.
- 1-Hydroxymethylnaphthalene + Nicotinamide adenine dinucleotide <-> 1-Naphthaldehyde + proton + Nicotinamide adenine dinucleotide - reduced in the cytosol. alcohol:NAD+ oxidoreductase, encoded by ECB_RS18240 or WP_000645220.1 or ECB_RS01485 or ECB_RS21995 or WP_001301151.1 or ECB_RS07615 or WP_001058802.1 or ECB_RS06450.
- Nicotinamide adenine dinucleotide + Peptide diphthamide <-> proton + Nicotinamide + Peptide N-(ADP-D-ribosyl)diphthamide in the cytosol. NAD+:peptide-diphthamide N-(ADP-D-ribosyl)transferase, encoded by WP_000477811.1 or ECB_RS22700.
- Primary alcohol + Nicotinamide adenine dinucleotide <-> Aldehyde + proton + Nicotinamide adenine dinucleotide - reduced in the cytosol. primary_alcohol:NAD+ oxidoreductase, encoded by ECB_RS06450 or ECB_RS07615 or WP_001058802.1 or ECB_RS21995 or WP_001301151.1 or WP_000645220.1 or ECB_RS01485 or ECB_RS18240.
- [Acetyl-CoA carboxylase] phosphate + Water <-> [Acetyl-CoA carboxylase] + proton + hydrogenphosphate in the cytosol. [Acetyl-CoA carboxylase] phosphate phosphohydrolase, encoded by WP_000482901.1 or WP_000057871.1.
- Hydrogen peroxide + methanol -> formaldehyde + 2 Water in the cytosol. Peroxidase (Multiple Substrates) (EC 1.11.1.21, 1.11.1.6, 1.11.1.7), encoded by (ECB_RS20300 or ECB_RS08975) or ECB_RS20300.
- Secondary alcohol + Nicotinamide adenine dinucleotide <-> proton + Ketone + Nicotinamide adenine dinucleotide - reduced in the cytosol. Secondary_alcohol:NAD+ oxidoreductase, encoded by WP_001301151.1 or ECB_RS21995 or WP_001058802.1 or ECB_RS07615 or ECB_RS18240 or ECB_RS01485 or WP_000645220.1 or ECB_RS06450.

Genes: WP_001090386.1, WP_001301272.1, ECB_RS20375, ECB_RS13720, WP_001219242.1, ECB_RS16140, WP_000357259.1, ECB_RS00655, ECB_RS01550, WP_000651599.1, WP_000658652.1, WP_000861334.1, WP_000969378.1, ECB_RS19585, WP_000068701.1, WP_001058802.1, ECB_RS07615, WP_001301151.1, ECB_RS21995, WP_000645220.1, ECB_RS01485, ECB_RS18240, ECB_RS06450, WP_000477811.1, ECB_RS22700, WP_000482901.1, WP_000057871.1, ECB_RS20300, ECB_RS08975